tRNA Charging in Escherichia coli str. K-12 substr. MG1655
Subsystem of Reference model ecol, a genome-scale metabolic model of Escherichia coli str. K-12 substr. MG1655. It holds 22 reactions and 24 genes.
The model file names no subsystems; reactions are grouped by the subsystem or pathway that their identifiers have in BiGG, VMH, KEGG or MetaCyc, so a group may be only a fragment of its pathway.

reaction | equation | compartment | EC | gene rule | PMID
ALATRS: Alanyl-tRNA synthetase | L-Alanine + ATP + tRNA(Ala) → L-Alanyl-tRNA(Ala) + AMP + Diphosphate | cytoplasm | 6.1.1.7 | alaS | -
ARGTRS: Arginyl-tRNA synthetase | L-Arginine + ATP + tRNA(Arg) → AMP + L-Arginyl-tRNA(Arg) + Diphosphate | cytoplasm | 6.1.1.19 | argS | -
ASNTRS: Asparaginyl-tRNA synthetase | L-Asparagine + ATP + tRNA(Asn) → AMP + L-Asparaginyl-tRNA(Asn) + Diphosphate | cytoplasm | 6.1.1.22 | asnS | -
ASPTRS: Aspartyl-tRNA synthetase | L-Aspartate + ATP + tRNA(Asp) → AMP + L-Aspartyl-tRNA(Asp) + Diphosphate | cytoplasm | 6.1.1.12 | aspS | -
CYSTRS: Cysteinyl-tRNA synthetase | ATP + L-Cysteine + tRNA(Cys) → AMP + L-Cysteinyl-tRNA(Cys) + Diphosphate | cytoplasm | 6.1.1.16 | cysS | -
GLNTRS: Glutaminyl-tRNA synthetase | ATP + L-Glutamine + tRNA(Gln) → AMP + L-Glutaminyl-tRNA(Gln) + Diphosphate | cytoplasm | 6.1.1.18 | glnS | -
GLYTRS: Glycyl-tRNA synthetase | ATP + Glycine + tRNA(Gly) → AMP + Glycyl-tRNA(Gly) + Diphosphate | cytoplasm | 6.1.1.14 | glyS and glyQ | -
HISTRS: Histidyl-tRNA synthetase | ATP + L-Histidine + tRNA(His) → AMP + L-Histidyl-tRNA(His) + Diphosphate | cytoplasm | 6.1.1.21 | hisS | -
ILETRS: Isoleucyl-tRNA synthetase | ATP + L-Isoleucine + tRNA(Ile) → AMP + L-Isoleucyl-tRNA(Ile) + Diphosphate | cytoplasm | 6.1.1.5 | ileS | -
LEUTRS: Leucyl-tRNA synthetase | ATP + L-Leucine + tRNA(Leu) → AMP + L-Leucyl-tRNA(Leu) + Diphosphate | cytoplasm | 6.1.1.4 | leuS | -
LYSTRS: Lysyl-tRNA synthetase | ATP + L-Lysine + tRNA(Lys) → AMP + L-Lysine-tRNA (Lys) + Diphosphate | cytoplasm | 6.1.1.6 | lysU or lysS | -
METTRS: Methionyl-tRNA synthetase | ATP + L-Methionine + tRNA(Met) → AMP + L-Methionyl-tRNA (Met) + Diphosphate | cytoplasm | 6.1.1.10 | metG | -
FMETTRS: Methionyl-tRNA formyltransferase | 10-Formyltetrahydrofolate + L-Methionyl-tRNA (Met) → N-Formylmethionyl-tRNA + H+ + 5,6,7,8-Tetrahydrofolate | cytoplasm | 2.1.2.9 | fmt | -
PHETRS: Phenylalanyl-tRNA synthetase | ATP + L-Phenylalanine + tRNA(Phe) → AMP + L-Phenylalanyl-tRNA(Phe) + Diphosphate | cytoplasm | 6.1.1.20 | pheT and pheS | -
PROTRS: Prolyl-tRNA synthetase | ATP + L-Proline + tRNA(Pro) → AMP + Diphosphate + L-Prolyl-tRNA(Pro) | cytoplasm | 6.1.1.15 | proS | -
SERTRS: Seryl-tRNA synthetase | ATP + L-Serine + tRNA(Ser) → AMP + Diphosphate + L-Seryl-tRNA(Ser) | cytoplasm | 6.1.1.11 | serS | -
SERTRS2: Seryl-tRNA synthetase (selenocystein) | ATP + L-Serine + tRNA(SeCys) → AMP + Diphosphate + L-Seryl-tRNA(Sec) | cytoplasm | 6.1.1.11 | serS | -
SELCYSS: selenocysteine synthase | Selenophosphate + L-Seryl-tRNA(Sec) → H+ + Phosphate + L-Selenocysteinyl-tRNA(Sec) | cytoplasm | 2.9.1.1 | selA | -
THRTRS: Threonyl-tRNA synthetase | ATP + L-Threonine + tRNA(Thr) → AMP + Diphosphate + L-Threonyl-tRNA(Thr) | cytoplasm | 6.1.1.3 | thrS | -
TRPTRS: Tryptophanyl-tRNA synthetase | ATP + tRNA(Trp) + L-Tryptophan → AMP + Diphosphate + L-Tryptophanyl-tRNA(Trp) | cytoplasm | 6.1.1.2 | trpS | -
TYRTRS: tyrosyl-tRNA synthetase | ATP + tRNA(Tyr) + L-Tyrosine → AMP + Diphosphate + L-Tyrosyl-tRNA(Tyr) | cytoplasm | 6.1.1.1 | tyrS | -
VALTRS: Valyl-tRNA synthetase | ATP + tRNA(Val) + L-Valine → AMP + Diphosphate + L-Valyl-tRNA(Val) | cytoplasm | 6.1.1.9 | valS | -

Genes: alaS, argS, asnS, aspS, cysS, fmt, glnS, glyS, glyQ, hisS, ileS, leuS, lysU, lysS, metG, pheT, pheS, proS, selA, serS, thrS, trpS, tyrS, valS